De Novo Triacylglycerol Biosynthesis TG(18:1(11Z)/20:0/22:5(7Z,10Z,13Z,16Z,19Z)) (SMP0074986, PW076002)

Organism: Bos taurus
Category: Metabolic

Summary
A triglyceride (TG, triacylglycerol, TAG, or triacylglyceride) is an ester derived from glycerol and three fatty acids. Triglycerides are the main constituents of body fat in humans and other animals, as well as vegetable fat. They are also present in the blood to enable the bidirectional transference of adipose fat and blood glucose from the liver, and are a major component of human skin oils (Wikipedia). De novo biosynthesis of triglycerides is also known as the phosphatidic acid pathway, and it is mainly associated with the liver and adipose tissue. All membrane-localized enzymes are coloured dark green in the image. First, dihydroxyacetone phosphate (or glycerone phosphate) from glycolysis is used by the cytosolic enzyme glycerol-3-phosphate dehydrogenase [NAD(+)] to synthesize sn-glycerol 3-phosphate. Second, the mitochondrial outer membrane enzyme glycerol-3-phosphate acyltransferase esterifies an acyl-group to the sn-1 position of sn-glycerol 3-phosphate to form 1-acyl-sn-glycerol 3-phosphate (lysophosphatidic acid or LPA). The next three steps are localized to the endoplasmic reticulum membrane. The enzyme 1-acyl-sn-glycerol-3-phosphate acyltransferase converts LPA into phosphatidic acid (1,2-diacyl-sn-glycerol 3-phosphate) by esterifying an acyl-group to the sn-2 position of the glycerol backbone. Next, magnesium-dependent phosphatidate phosphatase catalyzes the conversion of phosphatidic acid into diacylglycerol. Last, the enzyme diacylglycerol O-acyltransferase synthesizes triacylglycerol from diacylglycerol and a fatty acyl-CoA.

Reactions
1. NADH + Dihydroxyacetone phosphate + Hydrogen Ion => NAD + Glycerol 3-phosphate; enzyme: Glycerol-3-phosphate dehydrogenase [NAD(+)], cytoplasmic (GPD1)
2. Glycerol 3-phosphate + cis-Vaccenoyl-CoA => Coenzyme A + LPA(18:1(11Z)/0:0); enzyme: Dihydroxyacetone phosphate acyltransferase (GNPAT)
3. Transport: LPA(18:1(11Z)/0:0) [Mitochondrial Outer Membrane] => LPA(18:1(11Z)/0:0) [Endoplasmic Reticulum Membrane]
4. Eicosanoyl-CoA + LPA(18:1(11Z)/0:0) => Coenzyme A + PA(18:1(11Z)/20:0); enzyme: 1-acyl-sn-glycerol-3-phosphate acyltransferase alpha (AGPAT1)
5. Water + PA(18:1(11Z)/20:0) => DG(18:1(11Z)/20:0/0:0) + Phosphate; enzyme: Lipin 1 (LPIN1)
6. DG(18:1(11Z)/20:0/0:0) + Clupanodonoyl-CoA => Coenzyme A + TG(18:1(11Z)/20:0/22:5(7Z,10Z,13Z,16Z,19Z)); enzyme: Diacylglycerol O-acyltransferase 1 (DGAT1)

Linked pathways
Glycolysis via Dihydroxyacetone phosphate

Proteins
Glycerol-3-phosphate dehydrogenase [NAD(+)], cytoplasmic (GPD1, Q5EA88); Dihydroxyacetone phosphate acyltransferase (GNPAT, A4IF87); Lipin 1 (LPIN1, E1BPE8); Diacylglycerol O-acyltransferase 1 (DGAT1, Q8MK44); 1-acyl-sn-glycerol-3-phosphate acyltransferase alpha (AGPAT1, Q95JH2)

Metabolites
Clupanodonoyl-CoA; Coenzyme A; DG(18:1(11Z)/20:0/0:0); Dihydroxyacetone phosphate; Eicosanoyl-CoA; Glycerol 3-phosphate; Hydrogen Ion; LPA(18:1(11Z)/0:0); NAD; NADH; PA(18:1(11Z)/20:0); Phosphate; TG(18:1(11Z)/20:0/22:5(7Z,10Z,13Z,16Z,19Z)); Water; cis-Vaccenoyl-CoA